Carbon fixation in photosynthetic organisms in Rickettsia typhi str. TH1527
Subsystem of Path2Models BMID000000140488, a genome-scale metabolic model of Rickettsia typhi str. TH1527. It holds 8 reactions and 5 genes.
The model assigns no subsystems; reactions are grouped by the KEGG pathway of their KEGG reaction, so a group may be only a fragment of its pathway. Arrows are two-way because the pipeline did not curate directions.

1. L-Aspartate:2-oxoglutarate aminotransferase, EC 2.6.1.1
   oxaloacetate + L-glutamate ⇌ 2-oxoglutarate + L-aspartate(1-)  (intracellular)
   Genes: RTTH1527_00215
   KEGG R00355

2. L-Alanine:2-oxoglutarate aminotransferase, EC 2.6.1.2
   pyruvate + L-glutamate ⇌ 2-oxoglutarate + L-alanine zwitterion  (intracellular)
   Genes: RTTH1527_00215
   KEGG R00258

3. D-ribose-5-phosphate aldose-ketose-isomerase, EC 5.3.1.20, 5.3.1.6
   D-ribulose 5-phosphate(2-) ⇌ D-ribose 5-phosphate  (intracellular)
   Genes: RTTH1527_01410
   KEGG R01056

4. (S)-malate:NADP+ oxidoreductase, EC 1.1.1.299, 1.1.1.82
   H(+) + oxaloacetate + NADPH ⇌ NADP(+) + (S)-malate  (intracellular)
   Genes: RTTH1527_01785
   KEGG R00343

5. (S)-malate:NAD+ oxidoreductase, EC 1.1.1.299, 1.1.1.37, 1.1.1.38
   H(+) + NADH(2-) + oxaloacetate ⇌ NAD(+) + (S)-malate  (intracellular)
   Genes: RTTH1527_01785
   KEGG R00342

6. (S)-Malate:NADP+ oxidoreductase(oxaloacetate-decarboxylating), EC 1.1.1.38, 1.1.1.39, 1.1.1.40, 4.1.1.3
   CO(2) + pyruvate + NADPH ⇌ NADP(+) + (S)-malate  (intracellular)
   Genes: RTTH1527_01765
   KEGG R00216

7. (S)-malate:NAD+ oxidoreductase (decarboxylating), EC 1.1.1.38, 1.1.1.39, 1.1.1.40, 4.1.1.3
   NAD(+) + (S)-malate ⇌ NADH(2-) + CO(2) + pyruvate  (intracellular)
   Genes: RTTH1527_01765
   KEGG R00214

8. ATP:pyruvate,phosphate phosphotransferase, EC 2.7.9.1
   pyruvate + ATP + phosphate ⇌ H(+) + diphosphate(3-) + AMP + phosphoenolpyruvate  (intracellular)
   Genes: RTTH1527_02335
   KEGG R00206